Pathway: Secondary bile acid biosynthesis - Helicobacter pylori PeCan4
KEGG pathway hpc00121
Organism: Helicobacter pylori PeCan4 (Prokaryotes > Bacteria > Campylobacterota > Helicobacter)
Projected from a reference pathway through KEGG orthologs, so not all of it need apply to this organism.
Class: Metabolism > Lipid metabolism

The secondary bile acids are derived from the primary bile acids by the enzymatic action of intestinal bacteria through the process of deconjugation and dehydroxylation. The secondary bile acids in humans include deoxycholic acid and lithocholic acid, formed from the 7alpha-dehydroxylation of cholic acid and chenodeoxycholic acid, respectively.

## Genes
* HPPC_02185: 7-alpha-hydroxysteroid dehydrogenase [K00076; EC 1.1.1.159]
